A KEGG organism pathway
Organism: Gossypium arboreum (tree cotton) (Eukaryotes > Plants > Eudicots > Mallow family)
Derived from the reference map by orthology, which does not show that the pathway is active here.

[Reaction sequence 1]
(1) Pyruvate => (S)-2-Acetolactate. (S)-2-Acetolactate + CO2 <=> 2 Pyruvate (R00226, EC 2.2.1.6). Catalysed by acetolactate synthase I/II/III large subunit: 108476256, 108489300; acetolactate synthase I/III small subunit: 108461551, 108474490, 108486967.
(2) (S)-2-Acetolactate <=> 3-Hydroxy-3-methyl-2-oxobutanoic acid (R05071, EC 1.1.1.86). Catalysed by ketol-acid reductoisomerase: 108484082, 108486434, 108489056.
(3) 3-Hydroxy-3-methyl-2-oxobutanoic acid => (R)-2,3-Dihydroxy-3-methylbutanoate. (R)-2,3-Dihydroxy-3-methylbutanoate + NADP+ <=> 3-Hydroxy-3-methyl-2-oxobutanoic acid + NADPH + H+ (R04440, EC 1.1.1.86). Catalysed by ketol-acid reductoisomerase: 108484082, 108486434, 108489056.
- Alternative to steps 2-3: (S)-2-Acetolactate => (R)-2,3-Dihydroxy-3-methylbutanoate. (R)-2,3-Dihydroxy-3-methylbutanoate + NADP+ <=> (S)-2-Acetolactate + NADPH + H+ (R04439, EC 1.1.1.86). Catalysed by ketol-acid reductoisomerase: 108484082, 108486434, 108489056.
(4) (R)-2,3-Dihydroxy-3-methylbutanoate => 3-Methyl-2-oxobutanoic acid. (R)-2,3-Dihydroxy-3-methylbutanoate <=> 3-Methyl-2-oxobutanoic acid + H2O (R04441, EC 4.2.1.9). Catalysed by dihydroxy-acid dehydratase: 108476240, 108489678.
(5) 3-Methyl-2-oxobutanoic acid <=> L-Valine. L-Valine + 2-Oxoglutarate <=> 3-Methyl-2-oxobutanoic acid + L-Glutamate (R01214, EC 2.6.1.42). Catalysed by branched-chain amino acid aminotransferase: 108450202, 108451871, 108466586, 108466951, 108473742, 108475731, 108484743.
(6) New starting compound: 2-Oxobutanoate => (S)-2-Aceto-2-hydroxybutanoate. Pyruvate + 2-Oxobutanoate <=> (S)-2-Aceto-2-hydroxybutanoate + CO2 (R08648, EC 2.2.1.6). Catalysed by acetolactate synthase I/II/III large subunit: 108476256, 108489300; acetolactate synthase I/III small subunit: 108461551, 108474490, 108486967.
(7) (S)-2-Aceto-2-hydroxybutanoate <=> (R)-3-Hydroxy-3-methyl-2-oxopentanoate (R05069, EC 1.1.1.86). Catalysed by ketol-acid reductoisomerase: 108484082, 108486434, 108489056.
(8) (R)-3-Hydroxy-3-methyl-2-oxopentanoate => (R)-2,3-Dihydroxy-3-methylpentanoate. (R)-2,3-Dihydroxy-3-methylpentanoate + NADP+ <=> (R)-3-Hydroxy-3-methyl-2-oxopentanoate + NADPH + H+ (R05068, EC 1.1.1.86). Catalysed by ketol-acid reductoisomerase: 108484082, 108486434, 108489056.
(9) (R)-2,3-Dihydroxy-3-methylpentanoate => (S)-3-Methyl-2-oxopentanoic acid. (R)-2,3-Dihydroxy-3-methylpentanoate <=> (S)-3-Methyl-2-oxopentanoic acid + H2O (R05070, EC 4.2.1.9). Catalysed by dihydroxy-acid dehydratase: 108476240, 108489678.
(10) (S)-3-Methyl-2-oxopentanoic acid <=> L-Isoleucine. L-Isoleucine + 2-Oxoglutarate <=> (S)-3-Methyl-2-oxopentanoic acid + L-Glutamate (R02199, EC 2.6.1.42). Catalysed by branched-chain amino acid aminotransferase: 108450202, 108451871, 108466586, 108466951, 108473742, 108475731, 108484743.

[Reaction sequence 2]
(1) Oxaloacetate + Acetyl-CoA => Citrate. Citrate + CoA <=> Acetyl-CoA + H2O + Oxaloacetate (R00351, EC 2.3.3.1). Catalysed by citrate synthase: 108453498, 108471646.
(2) Citrate => Isocitrate. Citrate <=> cis-Aconitate + H2O (R01325, EC 4.2.1.3). Catalysed by aconitate hydratase: 108453061, 108453591, 108456604, 108479334, 108479341. Then: Isocitrate <=> cis-Aconitate + H2O (R01900, EC 4.2.1.3). Catalysed by aconitate hydratase: 108453061, 108453591, 108456604, 108479334, 108479341. Alternatively: Citrate <=> Isocitrate (R01324, EC 4.2.1.3). Catalysed by aconitate hydratase: 108453061, 108453591, 108456604, 108479334, 108479341.
(3) Isocitrate => 2-Oxoglutarate. Isocitrate + NADP+ <=> Oxalosuccinate + NADPH + H+ (R01899, EC 1.1.1.42). Catalysed by isocitrate dehydrogenase: 108454073, 108464309, 108466014, 108487334. Then: Oxalosuccinate <=> 2-Oxoglutarate + CO2 (R00268, EC 1.1.1.42). Catalysed by isocitrate dehydrogenase: 108454073, 108464309, 108466014, 108487334. Alternatively: Isocitrate + NADP+ <=> 2-Oxoglutarate + CO2 + NADPH + H+ (R00267, EC 1.1.1.42). Catalysed by isocitrate dehydrogenase: 108454073, 108464309, 108466014, 108487334. Alternatively: Isocitrate + NAD+ <=> 2-Oxoglutarate + CO2 + NADH + H+ (R00709, EC 1.1.1.41). Catalysed by isocitrate dehydrogenase (NAD+): 108453036, 108457706, 108478181, 108478319.

[Reaction sequence 3]
(1) L-Glutamate => N-Acetyl-L-glutamate. Acetyl-CoA + L-Glutamate <=> CoA + N-Acetyl-L-glutamate (R00259, EC 2.3.1.1). Catalysed by glutamate N-acetyltransferase / amino-acid N-acetyltransferase: 108456827; amino-acid N-acetyltransferase: 108460944, 108470287, 108472003.
(2) N-Acetyl-L-glutamate => N-Acetyl-L-glutamate 5-phosphate. ATP + N-Acetyl-L-glutamate <=> ADP + N-Acetyl-L-glutamate 5-phosphate (R02649, EC 2.7.2.8). Catalysed by acetylglutamate kinase: 108464245.
(3) N-Acetyl-L-glutamate 5-phosphate => N-Acetyl-L-glutamate 5-semialdehyde. N-Acetyl-L-glutamate 5-semialdehyde + Orthophosphate + NADP+ <=> N-Acetyl-L-glutamate 5-phosphate + NADPH + H+ (R03443, EC 1.2.1.38). Catalysed by N-acetyl-gamma-glutamyl-phosphate reductase: 108461612.
(4) N-Acetyl-L-glutamate 5-semialdehyde => N-Acetylornithine. N-Acetylornithine + 2-Oxoglutarate <=> N-Acetyl-L-glutamate 5-semialdehyde + L-Glutamate (R02283, EC 2.6.1.11). Catalysed by acetylornithine aminotransferase: 108457425.
(5) N-Acetylornithine => L-Ornithine. N-Acetylornithine + H2O <=> Acetate + L-Ornithine (R00669, EC 3.5.1.14, 3.5.1.16). Catalysed by acetylornithine deacetylase: 108480089; aminoacylase: 108457661, 108460705, 108464322, 108474591. Alternatively: N-Acetylornithine + L-Glutamate <=> L-Ornithine + N-Acetyl-L-glutamate (R02282, EC 2.3.1.35). Catalysed by glutamate N-acetyltransferase / amino-acid N-acetyltransferase: 108456827.

[Reaction sequence 4]
(1) 3-Methyl-2-oxobutanoic acid + Acetyl-CoA => alpha-Isopropylmalate. alpha-Isopropylmalate + CoA <=> Acetyl-CoA + 3-Methyl-2-oxobutanoic acid + H2O (R01213, EC 2.3.3.13). Catalysed by 2-isopropylmalate synthase: 108450524, 108489254.
(2) alpha-Isopropylmalate => (2R,3S)-3-Isopropylmalate. alpha-Isopropylmalate <=> 2-Isopropylmaleate + H2O (R03968, EC 4.2.1.33). Catalysed by 3-isopropylmalate/(R)-2-methylmalate dehydratase large subunit: 108457374, 108457512, 108457514; 3-isopropylmalate/(R)-2-methylmalate dehydratase small subunit: 108474258, 108474648. Then: (2R,3S)-3-Isopropylmalate <=> 2-Isopropylmaleate + H2O (R04001, EC 4.2.1.33). Catalysed by 3-isopropylmalate/(R)-2-methylmalate dehydratase large subunit: 108457374, 108457512, 108457514; 3-isopropylmalate/(R)-2-methylmalate dehydratase small subunit: 108474258, 108474648.
(3) (2R,3S)-3-Isopropylmalate => 4-Methyl-2-oxopentanoate. (2R,3S)-3-Isopropylmalate + NAD+ <=> (2S)-2-Isopropyl-3-oxosuccinate + NADH + H+ (R04426, EC 1.1.1.85). Catalysed by 3-isopropylmalate dehydrogenase: 108489575. Then: 4-Methyl-2-oxopentanoate + CO2 <=> (2S)-2-Isopropyl-3-oxosuccinate (R01652). Non-enzymatic.

[Reaction sequence 5 (genes listed for only part of it)]
(1) Pyruvate => (R)-2-Methylmalate. Reaction R07399. No gene is listed for this step.
(2) (R)-2-Methylmalate => 2-Methylmaleate. (R)-2-Methylmalate <=> 2-Methylmaleate + H2O (R03896, EC 4.2.1.35). Catalysed by 3-isopropylmalate/(R)-2-methylmalate dehydratase large subunit: 108457374, 108457512, 108457514; 3-isopropylmalate/(R)-2-methylmalate dehydratase small subunit: 108474258, 108474648.
(3) 2-Methylmaleate => D-erythro-3-Methylmalate. 2-Methylmaleate + H2O <=> D-erythro-3-Methylmalate (R03898, EC 4.2.1.35). Catalysed by 3-isopropylmalate/(R)-2-methylmalate dehydratase large subunit: 108457374, 108457512, 108457514; 3-isopropylmalate/(R)-2-methylmalate dehydratase small subunit: 108474258, 108474648.
(4) D-erythro-3-Methylmalate => 2-Oxobutanoate. 2-Oxobutanoate + CO2 + NADH + H+ <=> D-erythro-3-Methylmalate + NAD+ (R00994, EC 1.1.1.85). Catalysed by 3-isopropylmalate dehydrogenase: 108489575.

[Further reactions]
- L-Aspartate => 4-Phospho-L-aspartate. ATP + L-Aspartate <=> ADP + 4-Phospho-L-aspartate (R00480, EC 2.7.2.4). Catalysed by aspartate kinase: 108457432, 108476875.
- 4-Phospho-L-aspartate => L-Aspartate 4-semialdehyde. L-Aspartate 4-semialdehyde + Orthophosphate + NADP+ <=> 4-Phospho-L-aspartate + NADPH + H+ (R02291, EC 1.2.1.11). Catalysed by aspartate-semialdehyde dehydrogenase: 108461227, 108465202.
- 2-Oxoglutarate <=> L-Glutamate. L-Alanine + 2-Oxoglutarate <=> Pyruvate + L-Glutamate (R00258, EC 2.6.1.2). Catalysed by alanine transaminase: 108453463, 108487306; glutamate--glyoxylate aminotransferase: 108473496.
- Links 2-Oxoglutarate + L-Phenylalanine and L-Glutamate + Phenylpyruvate. L-Phenylalanine + 2-Oxoglutarate <=> Phenylpyruvate + L-Glutamate (R00694, EC 2.6.1.1). Catalysed by aspartate aminotransferase, chloroplastic: 108474060, 108484612; aspartate aminotransferase, cytoplasmic: 108450294, 108452303, 108486696; aspartate aminotransferase, mitochondrial: 108456935, 108488684.
- Links 2-Oxoglutarate + L-Tyrosine and L-Glutamate + 3-(4-Hydroxyphenyl)pyruvate. L-Tyrosine + 2-Oxoglutarate <=> 3-(4-Hydroxyphenyl)pyruvate + L-Glutamate (R00734, EC 2.6.1.1). Catalysed by aspartate aminotransferase, chloroplastic: 108474060, 108484612; aspartate aminotransferase, cytoplasmic: 108450294, 108452303, 108486696; aspartate aminotransferase, mitochondrial: 108456935, 108488684.
- 2-Oxoglutarate => Succinyl-CoA. 2-Oxoglutarate + CoA + NAD+ <=> Succinyl-CoA + CO2 + NADH + H+ (R08549, EC 1.2.1.105). Catalysed by 2-oxoglutarate dehydrogenase E1 component: 108460196, 108460198, 108463589; dihydrolipoyl dehydrogenase: 108456762, 108457062, 108476075; 2-oxoglutarate dehydrogenase E2 component (dihydrolipoamide succinyltransferase): 108449923, 108470317, 108484046.
- 2-Oxoadipate => Glutaryl-CoA. 2-Oxoadipate + CoA + NAD+ <=> Glutaryl-CoA + CO2 + NADH + H+ (R01933, EC 1.2.1.-). Catalysed by dihydrolipoyl dehydrogenase: 108456762, 108457062, 108476075; 2-oxoglutarate dehydrogenase E2 component (dihydrolipoamide succinyltransferase): 108449923, 108470317, 108484046.
- Pyruvate => Acetyl-CoA. Pyruvate + CoA + NAD+ <=> Acetyl-CoA + CO2 + NADH + H+ (R00209, EC 1.2.1.104). Catalysed by pyruvate dehydrogenase E1 component subunit alpha: 108450833, 108465950, 108473992, 108476074, 108478101, 108479372; pyruvate dehydrogenase E1 component subunit beta: 108453731, 108457902, 108479742, 108480268, 108486710, 108486733; dihydrolipoyl dehydrogenase: 108456762, 108457062, 108476075; pyruvate dehydrogenase E2 component (dihydrolipoyllysine-residue acetyltransferase): 108453149, 108457806, 108463860, 108479664, 108489353.
- 3-Methyl-2-oxobutanoic acid => 2-Methylpropanoyl-CoA. 3-Methyl-2-oxobutanoic acid + CoA + NAD+ <=> 2-Methylpropanoyl-CoA + CO2 + NADH + H+ (R01210, EC 1.2.1.25). Catalysed by 2-oxoisovalerate dehydrogenase E1 component subunit alpha: 108465684, 108475429, 108480842; 2-oxoisovalerate dehydrogenase E1 component subunit beta: 108466884; dihydrolipoyl dehydrogenase: 108456762, 108457062, 108476075; 2-oxoisovalerate dehydrogenase E2 component (dihydrolipoyl transacylase): 108454315.
- 2-Oxobutanoate <=> (S)-2-Aminobutanoate. (S)-2-Aminobutanoate + 2-Oxoglutarate <=> 2-Oxobutanoate + L-Glutamate (R10991, EC 2.6.1.42). Catalysed by branched-chain amino acid aminotransferase: 108450202, 108451871, 108466586, 108466951, 108473742, 108475731, 108484743.
- 2-Oxobutanoate <=> (S)-2-Aminobutanoate. L-Alanine + 2-Oxobutanoate <=> Pyruvate + (S)-2-Aminobutanoate (R10992, EC 2.6.1.44). Catalysed by alanine-glyoxylate transaminase / (R)-3-amino-2-methylpropionate-pyruvate transaminase: 108454044, 108474449, 108488629, 108489650.
- (S)-3-Methyl-2-oxopentanoic acid => (S)-2-Methylbutanoyl-CoA. (S)-3-Methyl-2-oxopentanoic acid + CoA + NAD+ <=> (S)-2-Methylbutanoyl-CoA + CO2 + NADH + H+ (R03171, EC 1.2.1.25). Catalysed by 2-oxoisovalerate dehydrogenase E1 component subunit alpha: 108465684, 108475429, 108480842; 2-oxoisovalerate dehydrogenase E1 component subunit beta: 108466884; dihydrolipoyl dehydrogenase: 108456762, 108457062, 108476075; 2-oxoisovalerate dehydrogenase E2 component (dihydrolipoyl transacylase): 108454315.
- Oxaloacetate <=> L-Aspartate. L-Aspartate + 2-Oxoglutarate <=> Oxaloacetate + L-Glutamate (R00355, EC 2.6.1.1). Catalysed by aspartate aminotransferase, chloroplastic: 108474060, 108484612; aspartate aminotransferase, cytoplasmic: 108450294, 108452303, 108486696; aspartate aminotransferase, mitochondrial: 108456935, 108488684.
- alpha-Isopropylmalate => (2R,3S)-3-Isopropylmalate. (2R,3S)-3-Isopropylmalate <=> alpha-Isopropylmalate (R10170, EC 4.2.1.33). Catalysed by 3-isopropylmalate/(R)-2-methylmalate dehydratase large subunit: 108457374, 108457512, 108457514; 3-isopropylmalate/(R)-2-methylmalate dehydratase small subunit: 108474258, 108474648.
- (2R,3S)-3-Isopropylmalate => 4-Methyl-2-oxopentanoate. (2R,3S)-3-Isopropylmalate + NAD+ <=> 4-Methyl-2-oxopentanoate + CO2 + NADH + H+ (R10052, EC 1.1.1.85). Catalysed by 3-isopropylmalate dehydrogenase: 108489575.
- 4-Methyl-2-oxopentanoate <=> L-Leucine. L-Leucine + 2-Oxoglutarate <=> 4-Methyl-2-oxopentanoate + L-Glutamate (R01090, EC 2.6.1.42). Catalysed by branched-chain amino acid aminotransferase: 108450202, 108451871, 108466586, 108466951, 108473742, 108475731, 108484743.
- 4-Methyl-2-oxopentanoate => 3-Methylbutanoyl-CoA. 4-Methyl-2-oxopentanoate + CoA + NAD+ <=> 3-Methylbutanoyl-CoA + CO2 + NADH + H+ (R01651, EC 1.2.1.25). Catalysed by 2-oxoisovalerate dehydrogenase E1 component subunit alpha: 108465684, 108475429, 108480842; 2-oxoisovalerate dehydrogenase E1 component subunit beta: 108466884; dihydrolipoyl dehydrogenase: 108456762, 108457062, 108476075; 2-oxoisovalerate dehydrogenase E2 component (dihydrolipoyl transacylase): 108454315.
- L-Alanine <=> Pyruvate. L-Alanine + Glyoxylate <=> Pyruvate + Glycine (R00369, EC 2.6.1.44). Catalysed by alanine-glyoxylate transaminase / (R)-3-amino-2-methylpropionate-pyruvate transaminase: 108454044, 108474449, 108488629, 108489650; alanine-glyoxylate transaminase / serine-glyoxylate transaminase / serine-pyruvate transaminase: 108449982, 108450676; glutamate--glyoxylate aminotransferase: 108473496.
- Indolylmethylthiohydroximate => Indolylmethyl-desulfoglucosinolate. Indolylmethylthiohydroximate + UDP-glucose <=> Indolylmethyl-desulfoglucosinolate + UDP (R08164, EC 2.4.1.195). Catalysed by N-hydroxythioamide S-beta-glucosyltransferase: 108450780, 108480486, 108482260.
- 2-(2'-Methylthio)ethylmalic acid <=> 3-(2'-Methylthio)ethylmalic acid (R08620, EC 4.2.1.170). Catalysed by 3-isopropylmalate/(R)-2-methylmalate dehydratase large subunit: 108457374, 108457512, 108457514.
- Links 2-Oxo-5-methylthiopentanoic acid and Homomethionine. 2-Oxo-5-methylthiopentanoic acid + L-Amino acid <=> Homomethionine + 2-Oxo acid (R08622, EC 2.6.1.-). Catalysed by branched-chain amino acid aminotransferase: 108450202, 108451871, 108466586, 108466951, 108473742, 108475731, 108484743.
- 4-Methylthiobutylthiohydroximate => 3-Methylthiopropyl-desulfoglucosinolate. 4-Methylthiobutylthiohydroximate + UDP-glucose <=> 3-Methylthiopropyl-desulfoglucosinolate + UDP (R08668, EC 2.4.1.195). Catalysed by N-hydroxythioamide S-beta-glucosyltransferase: 108450780, 108480486, 108482260.
- 2-(3'-Methylthio)propylmalic acid <=> 3-(3'-Methylthio)propylmalic acid (R08624, EC 4.2.1.170). Catalysed by 3-isopropylmalate/(R)-2-methylmalate dehydratase large subunit: 108457374, 108457512, 108457514.
- Links 2-Oxo-6-methylthiohexanoic acid and Dihomomethionine. 2-Oxo-6-methylthiohexanoic acid + L-Amino acid <=> Dihomomethionine + 2-Oxo acid (R08626, EC 2.6.1.-). Catalysed by branched-chain amino acid aminotransferase: 108450202, 108451871, 108466586, 108466951, 108473742, 108475731, 108484743.
- 2-(4'-Methylthio)butylmalic acid <=> 3-(4'-Methylthio)butylmalic acid (R08628, EC 4.2.1.170). Catalysed by 3-isopropylmalate/(R)-2-methylmalate dehydratase large subunit: 108457374, 108457512, 108457514.
- 2-(5'-Methylthio)pentylmalic acid <=> 3-(5'-Methylthio)pentylmalic acid (R08634, EC 4.2.1.170). Catalysed by 3-isopropylmalate/(R)-2-methylmalate dehydratase large subunit: 108457374, 108457512, 108457514.
- 2-(6'-Methylthio)hexylmalic acid <=> 3-(6'-Methylthio)hexylmalic acid (R08641, EC 4.2.1.170). Catalysed by 3-isopropylmalate/(R)-2-methylmalate dehydratase large subunit: 108457374, 108457512, 108457514.
- 2-(7'-Methylthio)heptylmalic acid <=> 3-(7'-Methylthio)heptylmalic acid (R08645, EC 4.2.1.170). Catalysed by 3-isopropylmalate/(R)-2-methylmalate dehydratase large subunit: 108457374, 108457512, 108457514.
- L-Phenylalanine => (E)-Phenylacetaldoxime. L-Phenylalanine + 2 Oxygen + 2 [Reduced NADPH---hemoprotein reductase] <=> (E)-Phenylacetaldoxime + 2 [Oxidized NADPH---hemoprotein reductase] + CO2 + 3 H2O (R09578, EC 1.14.14.40). Catalysed by phenylalanine N-monooxygenase: 108451448, 108488256.
- Phenylacetothiohydroximate => Benzyl-desulfoglucosinolate. UDP-glucose + Phenylacetothiohydroximate <=> UDP + Desulfoglucotropeolin (R03213, EC 2.4.1.195). Catalysed by N-hydroxythioamide S-beta-glucosyltransferase: 108450780, 108480486, 108482260.

This pathway is 2-Oxocarboxylic acid metabolism - Gossypium arboreum (tree cotton).
KEGG pathway gab01210
Class: Pathway map

2-Oxocarboxylic acids, also called 2-oxo acids and alpha-keto acids, are the most elementary set of metabolites that includes pyruvate (2-oxopropanoate), 2-oxobutanoate, oxaloacetate (2-oxosuccinate) and 2-oxoglutarate. This diagram illustrates the architecture of chain extension and modification reaction modules for 2-oxocarboxylic acids. The chain extension module RM001 is a tricarboxylic pathway where acetyl-CoA derived carbon is used to extend the chain length by one. The chain modification modules RM002 (including RM032) and RM033, together with a reductive amination step (RC00006 or RC00036), generate basic and branched-chain amino acids, respectively. The modification module RM030 is used in the biosynthesis of glucosinolates, a class of plant secondary metabolites, for conversion to oxime followed by addition of thio-glucose moiety. Furthermore, the chain extension from 2-oxoadipate to 2-oxosuberate is followed by coenzyme B biosynthesis in methonogenic archaea.

[Modules complete in this genome]
- Valine/isoleucine biosynthesis, pyruvate => valine / 2-oxobutanoate => isoleucine (M00019)
- Ornithine biosynthesis, glutamate => ornithine (M00028)
- Citrate cycle, first carbon oxidation, oxaloacetate => 2-oxoglutarate (M00010)
- Citrate cycle, second carbon oxidation, 2-oxoglutarate => oxaloacetate (M00011)
- Leucine biosynthesis, 2-oxoisovalerate => 2-oxoisocaproate (M00432)
- Pyruvate oxidation, pyruvate => acetyl-CoA (M00307)

[Related pathways]
- Citrate cycle (TCA cycle); Arginine biosynthesis; Alanine, aspartate and glutamate metabolism; Glycine, serine and threonine metabolism; Cysteine and methionine metabolism; Valine, leucine and isoleucine biosynthesis; Lysine biosynthesis; Lysine degradation; Pyruvate metabolism; Propanoate metabolism; Glucosinolate biosynthesis
